Sulfur cycle - Leptolyngbya sp. IPPAS B-1204
KEGG pathway lepi01320
Organism: Leptolyngbya sp. IPPAS B-1204 (Prokaryotes > Bacteria > Cyanobacteriota > Leptolyngbya)
Derived from the reference map by orthology, which does not show that the pathway is active here.
Only part of this genome's gene assignments is listed here.
Class: Pathway map

Reactions:
- 3'-Phosphoadenylyl sulfate => Sulfite. Thioredoxin + 3'-Phosphoadenylyl sulfate <=> Thioredoxin disulfide + Sulfite + Adenosine 3',5'-bisphosphate (R02021, EC 1.8.4.8). Catalysed by phosphoadenosine phosphosulfate reductase: cysH (EDM05_046535).
- Hydrogen sulfide => L-Cysteine. O-Acetyl-L-serine + Hydrogen sulfide <=> L-Cysteine + Acetate (R00897, EC 2.5.1.47). Catalysed by cysteine synthase: cysK (EDM05_039255).

Modules complete in this genome:
- Cysteine biosynthesis, serine => cysteine (M00021)
